One subsystem of 317018.4 (emmamglass/ProbioticsAndWomensHealth), a genome-scale metabolic model of Nesterenkonia sandarakina: 9 reactions and 11 genes.
The model file names no subsystems; reactions are grouped by the subsystem or pathway that their identifiers have in BiGG, VMH, KEGG or MetaCyc, so a group may be only a fragment of its pathway.
The model names genes by KEGG entries, such as bri:FDF13_03570. These are probably homologs, not this organism's own genes.

reaction | equation | compartment | EC | gene rule | PMID
Thiamin Hydrolase | Toxopyrimidine + 4-Methyl-5--2-hydroxyethyl-thiazole → Thiamin + H2O | cytosol | 3.5.99.2 | bri:FDF13_03570 or paus:NCTC13651_02140 | -
1-Deoxy-D-Xylulose-5-Phosphate Synthase | Pyruvate + H+ + Glyceraldehyde3-phosphate → 1-deoxy-D-xylulose5-phosphate + CO2 | cytosol | 2.2.1.7 | acry:AC20117_17645 | -
glycine oxidase | Glycine → Iminoglycine + 2 H+ | cytosol | 1.4.3.19 | kfv:AS188_01965 | -
Hydroxymethylpyrimidine Kinase (Phosphorylating) | ATP + Toxopyrimidine ⇌ ADP + H+ + 4-Amino-5-phosphomethyl-2-methylpyrimidine | cytosol | 2.7.1.49 | gry:D7I44_00690 | -
Hydroxymethylpyrimidine Phosphokinase | 4-Amino-5-phosphomethyl-2-methylpyrimidine + ATP ⇌ ADP + 4-Amino-2-methyl-5-diphosphomethylpyrimidine | cytosol | 2.7.4.7 | gry:D7I44_00690 | -
Tmp-Ppase | 4-Methyl-5--2-phosphoethyl-thiazole + 4-Amino-2-methyl-5-diphosphomethylpyrimidine + H+ ⇌ PPi + Thiamine phosphate | cytosol | 2.5.1.3 | mick:B1A86_00003870 | -
Rxnqt-4191.D | Thiamine phosphate + H2O → Phosphate + H+ + Thiamin | cytosol | 3.1.3.-, 3.1.3.100, 3.1.3.2 | eav:EH197_17395 or psuu:Psuf_007680 or satk:SA2016_2573 or llm:llmg_1854 | -
Thiamin Diphosphate Phosphohydrolase | H2O + TPP ⇌ Phosphate + H+ + Thiamine phosphate | cytosol | 3.6.1.15 | eav:EH197_17395 or psuu:Psuf_007680 or satk:SA2016_2573 | -
ATP:thiamin-phosphate phosphotransferase | ATP + Thiamine phosphate → ADP + TPP | cytosol | 2.7.4.16 | satk:SA2016_2417 | -

Subsystem: Thiamine metabolism